Inorganic Ion Transport and Metabolism in Plasmodium vivax
Subsystem of Plasmodium vivax Sal-1_GCF_000002415.2.faa (wupeng1998/PEAR), a genome-scale metabolic model of Plasmodium vivax. It holds 6 reactions and 3 genes.
The model file names no subsystems; reactions are grouped by the subsystem or pathway that their identifiers have in BiGG, VMH, KEGG or MetaCyc, so a group may be only a fragment of its pathway.

- ATP [cytosol] + Fe2+ [periplasm] + H2O [cytosol] → ADP [cytosol] + Fe2+ [cytosol] + H+ [cytosol] + Phosphate [cytosol]. Iron (II) transport via ABC system (periplasm), encoded by XP_001612801.1 or XP_001615969.1.
- Hydrogen sulfide + 2 O2 → 2 H+ + Sulfate in the cytosol. Hydrogen sulfide oxidation, spontaneous (no gene).
- Ammonium [periplasm] ⇌ Ammonium [cytosol]. Ammonia reversible transport (periplasm), spontaneous (no gene).
- H+ [periplasm] + Nickel [cytosol] → H+ [cytosol] + Nickel [periplasm]. Nickle (Ni+2) transport out via proton antiport (periplasm), encoded by XP_001617163.1.
- O2 [periplasm] ⇌ O2 [cytosol]. O2 transport via diffusion (periplasm), spontaneous (no gene).
- Iron (Fe3+) + Salmochelin-S4 → Salmochelin-S4-Fe-III in the extracellular space. Salmochelin S4 Fe III binding spontaneous, spontaneous (no gene).